Amino acid metabolism: Valine, Leucine and Isoleucine biosynthesis in an organism or community that the file does not name
Subsystem of SRR9222324.asm1 (Gibbons-Lab/2021_microbiome_course_data), a genome-scale metabolic model of an organism or community that the file does not name. It holds 3 reactions and 3 genes.
The model file names no subsystems; reactions are grouped by the subsystem or pathway that their identifiers have in BiGG, VMH, KEGG or MetaCyc, so a group may be only a fragment of its pathway.

- 2-(alpha-Hydroxyethyl)thiamine diphosphate + Pyruvate -> (S)-2-Acetolactate + Thiamine diphosphate in the cytosol. Acetolactate synthase (step 2), encoded by k141_39_19 or k141_39_20.
- (S)-2-Aceto-2-hydroxybutanoate -> (R)-3-Hydroxy-3-methyl-2-oxopentanoate in the cytosol. Ketol-acid reductoisomerase, encoded by k141_39_18.
- (R)-3-Hydroxy-3-methyl-2-oxopentanoate + H+ + NADPH -> (R)-2,3-Dihydroxy-3-methylpentanoate + NADP+ in the cytosol. Ketol-acid reductoisomerase, (R)-2,3-Dihydroxy-3-methylpentanoate forming, encoded by k141_39_18.